One subsystem of P_copri_DSM18205 (cumbof/muODE), a genome-scale metabolic model of an organism or community that the file does not name: 4 reactions and 3 genes.

- NAD + 3-dehydrocholoyl-CoA -> H+ + NADH + 3-dehydro-delta4-choloyl-CoA in the cytosol. BAI3OXO-OXRED-RXN (EC 1.3.1.115), encoded by NZ_GG662014_1_694.
- NAD + 3-dehydrochenodeoxycholoyl-CoA <-> H+ + NADH + 7alpha-hydroxy-3-oxochol-4-en-24-oyl-CoA in the cytosol. 3-oxocholoyl-CoA 4-desaturase (EC 1.3.1.115), encoded by NZ_GG662014_1_694.
- H+ + NADH + 12-alpha-hydroxy-3 oxochol-4-enoate -> NAD + (5beta,12alpha)-12-hydroxy-3-oxocholan-24-oate in the cytosol. rxn43871_c0 (EC 1.3.1.114), encoded by NZ_GG662007_1_606 or NZ_GG662007_1_79.
- H+ + NADH + 3-oxochol-4-en-24-oate-c0 -> NAD + 3-Oxo-5beta-cholanate in the cytosol. 3-dehydro-bile acid Δ4,6-reductase (EC 1.3.1.114), encoded by NZ_GG662007_1_606 or NZ_GG662007_1_79.

Genes: NZ_GG662014_1_694, NZ_GG662007_1_606, NZ_GG662007_1_79

Subsystem: bile acid 7alpha-dehydroxylation